One subsystem of AGORA2 Staphylococcus aureus subsp aureus str JKD6009, a genome-scale metabolic model of Staphylococcus aureus subsp aureus str JKD6009, version 2.01: 17 reactions and 16 genes.

reaction | equation | compartment | EC | gene rule | PMID
ATP phosphoribosyltransferase | ATP + 5-Phospho-alpha-D-ribose 1-diphosphate → Diphosphate + 1-(5-Phosphoribosyl)-ATP | cytosol | 2.4.2.17 | 546343.3.2540_2.peg | -
phosphoribosyl-ATP pyrophosphatase | H2O + 1-(5-Phosphoribosyl)-ATP → H+ + Diphosphate + 1-(5-Phosphoribosyl)-AMP | cytosol | 3.6.1.31 | 546343.3.2532_5_4.peg | -
phosphoribosyl-AMP cyclohydrolase | H2O + 1-(5-Phosphoribosyl)-AMP → 1-(5-Phosphoribosyl)-5-[(5-phosphoribosylamino)methylideneamino]imidazole-4-carboxamide | cytosol | 3.5.4.19 | 546343.3.2532_5_4.peg | -
1-(5-phosphoribosyl)-5-[(5-phosphoribosylamino)methylideneamino)imidazole-4-carboxamide isomerase | 1-(5-Phosphoribosyl)-5-[(5-phosphoribosylamino)methylideneamino]imidazole-4-carboxamide ⇌ 5-[(5-phospho-1-deoxyribulos-1-ylamino)methylideneamino]-1-(5-phosphoribosyl)imidazole-4-carboxamide | cytosol | 5.3.1.16 | 546343.3.2534_6.peg | -
Imidazole-glycerol-3-phosphate synthase | L-glutamine + 5-[(5-phospho-1-deoxyribulos-1-ylamino)methylideneamino]-1-(5-phosphoribosyl)imidazole-4-carboxamide → 5-Amino-1-(5-Phospho-D-ribosyl)imidazole-4-carboxamide + D-erythro-1-(Imidazol-4-yl)glycerol 3-phosphate + L-glutamate + H+ | cytosol | 2.4.2.- | 546343.3.2535_7.peg | -
imidazoleglycerol-phosphate dehydratase | D-erythro-1-(Imidazol-4-yl)glycerol 3-phosphate → H2O + 3-(Imidazol-4-yl)-2-oxopropyl phosphate | cytosol | 4.2.1.19 | 546343.3.2536_8.peg | -
Histidinol-phosphate aminotransferase (EC 2.6.1.9) | 2-Oxoglutarate + L-Histidinol phosphate ⇌ L-glutamate + 3-(Imidazol-4-yl)-2-oxopropyl phosphate | cytosol | 2.6.1.9 | SA009_RS04775 and SA009_RS12640 | -
histidinol-phosphatase | H2O + L-Histidinol phosphate → L-Histidinol + phosphate | cytosol | 3.1.3.15 | - | -
histidinol dehydrogenase | H2O + L-Histidinol + 2 NAD+ → 3 H+ + L-histidine + 2 NADH | cytosol | 1.1.1.23 | 546343.3.2538_15.peg | -
Histidase | L-histidine → Ammonium + Urocanate | cytosol | 4.3.1.3 | SA009_RS07760 | -
Urocanase | H2O + Urocanate → 4-Imidazolone-5-propanoate | cytosol | 4.2.1.49 | SA009_RS06440 | -
Imidazolonepropionase | 4-Imidazolone-5-propanoate + H2O → N-Formimidoyl-L-glutamate + H+ | cytosol | 3.5.2.7 | SA009_RS06435 | -
formimidoylglutamase | N-Formimidoyl-L-glutamate + H2O + H+ → Formamide + L-glutamate | cytosol | 3.5.3.8 | SA009_RS06455 | -
L-histidinol:NAD+ oxidoreductase | L-Histidinol + NAD+ ⇌ H+ + L-Histidinal + NADH | cytosol | - | SA009_RS12645 | -
L-histidinal:NAD+ oxidoreductase | H2O + L-Histidinal + NAD+ → 2 H+ + L-histidine + NADH | cytosol | - | SA009_RS12645 | -
Imidazole Acetaldeyde Dehydrogenase | H2O + imidazole-4-acetaldehyde + NAD+ → 2 H+ + imidazol-4-ylacetate + NADH | cytosol | 1.2.1.3 | SA009_RS08395 or SA009_RS01925 | -
iad[c] amidohydrolase | H2O + Indole-3-acetamide → indole-3-acetate + Ammonium | cytosol | 3.5.1.4 | SA009_RS01445 | -

Genes: 546343.3.2540_2.peg, SA009_RS06455, SA009_RS07760, 546343.3.2538_15.peg, SA009_RS12645, SA009_RS04775, SA009_RS12640, 546343.3.2535_7.peg, 546343.3.2536_8.peg, SA009_RS08395, SA009_RS01925, SA009_RS01445, SA009_RS06435, 546343.3.2532_5_4.peg, 546343.3.2534_6.peg, SA009_RS06440

Subsystem: Histidine metabolism